Pathway: Lysine biosynthesis - Selenomonas sp. oral taxon 478
KEGG pathway sele00300
Organism: Selenomonas sp. oral taxon 478 (Prokaryotes > Bacteria > other Bacillota > Selenomonas)
Projected from a reference pathway through KEGG orthologs, so not all of it need apply to this organism.
Class: Metabolism > Amino acid metabolism

Lysine biosynthesis, DAP aminotransferase pathway, aspartate => lysine (module M00527, complete in this genome)
Step 1: L-Aspartate => 4-Phospho-L-aspartate. ATP + L-Aspartate <=> ADP + 4-Phospho-L-aspartate (R00480, EC 2.7.2.4). Catalysed by aspartate kinase: ADJ74_09390.
Step 2: 4-Phospho-L-aspartate => L-Aspartate 4-semialdehyde. L-Aspartate 4-semialdehyde + Orthophosphate + NADP+ <=> 4-Phospho-L-aspartate + NADPH + H+ (R02291, EC 1.2.1.11). Catalysed by aspartate-semialdehyde dehydrogenase: ADJ74_06815.
Step 3: L-Aspartate 4-semialdehyde => (2S,4S)-4-Hydroxy-2,3,4,5-tetrahydrodipicolinate. L-Aspartate 4-semialdehyde + Pyruvate <=> (2S,4S)-4-Hydroxy-2,3,4,5-tetrahydrodipicolinate + H2O (R10147, EC 4.3.3.7). Catalysed by 4-hydroxy-tetrahydrodipicolinate synthase: ADJ74_07525.
Step 4: (2S,4S)-4-Hydroxy-2,3,4,5-tetrahydrodipicolinate => 2,3,4,5-Tetrahydrodipicolinate. 2,3,4,5-Tetrahydrodipicolinate + NAD+ + H2O <=> (2S,4S)-4-Hydroxy-2,3,4,5-tetrahydrodipicolinate + NADH + H+ (R04198, EC 1.17.1.8). Catalysed by 4-hydroxy-tetrahydrodipicolinate reductase: ADJ74_06810. Alternatively: 2,3,4,5-Tetrahydrodipicolinate + NADP+ + H2O <=> (2S,4S)-4-Hydroxy-2,3,4,5-tetrahydrodipicolinate + NADPH + H+ (R04199, EC 1.17.1.8). Catalysed by 4-hydroxy-tetrahydrodipicolinate reductase: ADJ74_06810.
Step 5: 2,3,4,5-Tetrahydrodipicolinate <=> LL-2,6-Diaminoheptanedioate. LL-2,6-Diaminoheptanedioate + 2-Oxoglutarate <=> 2,3,4,5-Tetrahydrodipicolinate + L-Glutamate + H2O (R07613, EC 2.6.1.83). Catalysed by LL-diaminopimelate aminotransferase: ADJ74_02585.
Step 6: LL-2,6-Diaminoheptanedioate <=> meso-2,6-Diaminoheptanedioate (R02735, EC 5.1.1.7). Catalysed by diaminopimelate epimerase: ADJ74_06395.
Step 7: meso-2,6-Diaminoheptanedioate => L-Lysine. meso-2,6-Diaminoheptanedioate <=> L-Lysine + CO2 (R00451, EC 4.1.1.20). Catalysed by diaminopimelate decarboxylase: ADJ74_02880.

Further reactions
* N-Succinyl-2-L-amino-6-oxoheptanedioate <=> N-Succinyl-LL-2,6-diaminoheptanedioate. N-Succinyl-LL-2,6-diaminoheptanedioate + 2-Oxoglutarate <=> N-Succinyl-2-L-amino-6-oxoheptanedioate + L-Glutamate (R04475, EC 2.6.1.17). Catalysed by acetylornithine/N-succinyldiaminopimelate aminotransferase: ADJ74_10090.
* L-2-Amino-6-oxoheptanedioate <=> meso-2,6-Diaminoheptanedioate. meso-2,6-Diaminoheptanedioate + NADP+ + H2O <=> L-2-Amino-6-oxoheptanedioate + Ammonia + NADPH + H+ (R02755, EC 1.4.1.16). Catalysed by diaminopimelate dehydrogenase: ADJ74_06150.
* meso-2,6-Diaminoheptanedioate => UDP-N-acetylmuramoyl-L-alanyl-gamma-D-glutamyl-meso-2,6-diaminopimelate. ATP + UDP-N-acetylmuramoyl-L-alanyl-D-glutamate + meso-2,6-Diaminoheptanedioate <=> ADP + Orthophosphate + UDP-N-acetylmuramoyl-L-alanyl-gamma-D-glutamyl-meso-2,6-diaminopimelate (R02788, EC 6.3.2.13). Catalysed by UDP-N-acetylmuramoyl-L-alanyl-D-glutamate--2,6-diaminopimelate ligase: ADJ74_06835.
* UDP-N-acetylmuramoyl-L-alanyl-gamma-D-glutamyl-meso-2,6-diaminopimelate => UDP-N-acetylmuramoyl-L-alanyl-D-glutamyl-6-carboxy-L-lysyl-D-alanyl-D-alanine. ATP + UDP-N-acetylmuramoyl-L-alanyl-gamma-D-glutamyl-meso-2,6-diaminopimelate + D-Alanyl-D-alanine <=> ADP + Orthophosphate + UDP-N-acetylmuramoyl-L-alanyl-D-glutamyl-6-carboxy-L-lysyl-D-alanyl-D-alanine (R04617, EC 6.3.2.10). Catalysed by UDP-N-acetylmuramoyl-tripeptide--D-alanyl-D-alanine ligase: ADJ74_06840.
* L-Homoserine <=> L-Aspartate 4-semialdehyde. L-Homoserine + NAD+ <=> L-Aspartate 4-semialdehyde + NADH + H+ (R01773, EC 1.1.1.3). Catalysed by homoserine dehydrogenase: ADJ74_10115.
* L-Homoserine <=> L-Aspartate 4-semialdehyde. L-Homoserine + NADP+ <=> L-Aspartate 4-semialdehyde + NADPH + H+ (R01775, EC 1.1.1.3). Catalysed by homoserine dehydrogenase: ADJ74_10115.

Modules complete in this genome
* Lysine biosynthesis, DAP dehydrogenase pathway, aspartate => lysine (M00526)
* Lysine biosynthesis, DAP aminotransferase pathway, aspartate => lysine (M00527)
